Nitrogen metabolism in Escherichia coli str. K-12 substr. MG1655
Subsystem of KBase model GCF_000005845.2, a genome-scale metabolic model of Escherichia coli str. K-12 substr. MG1655. It holds 8 reactions and 7 genes.
The model file names no subsystems; reactions are grouped by the subsystem or pathway that their identifiers have in BiGG, VMH, KEGG or MetaCyc, so a group may be only a fragment of its pathway.

reaction | equation | compartment | EC | gene rule | PMID
carbonate hydro-lyase (carbon-dioxide-forming) | H+ + H2CO3 ⇌ H2O + CO2 | cytosol | 4.2.1.1 | can [b0126] and cynT [b0339] | -
nitric oxide, NAD(P)H2:oxygen oxidoreductase | NADH + 2 O2 + 2 NO ⇌ NAD + H+ + 2 Nitrate | cytosol | 1.14.12.17 | hmp [b2552] | -
nitric oxide, NADPH2:oxygen oxidoreductase | NADPH + 2 O2 + 2 NO ⇌ NADP + H+ + 2 Nitrate | cytosol | 1.14.12.17 | hmp [b2552] | -
ammonia:ferricytochrome-c oxidoreductase | 2 H2O + NH3 + 6 Cytochrome c3+ ⇌ 8 H+ + Nitrite + 6 Cytochrome c2+ | cytosol | 1.7.2.2 | nrfA [b4070] | -
ammonium-hydroxide:NADP+ oxidoreductase | 3 NADH + 5 H+ + Nitrite → 2 H2O + 3 NAD + NH3 | cytosol | 1.6.6.-, 1.7.1.15, 1.7.1.4 | nirB [b3365] and nirD [b3366] | -
Nitrite reductase (NAD(P)H) | 3 NADPH + 5 H+ + Nitrite → 2 H2O + 3 NADP + NH3 | cytosol | 1.7.1.4 | nirB [b3365] or nirD [b3366] | -
Cyanate C-N-lyase | H+ + H2CO3 + Cyanate ⇌ CO2 + Carbamate | cytosol | 4.2.1.104 | cynS [b0340] | -
carbamate hydro-lyase | 2 H+ + Carbamate ⇌ CO2 + NH3 | cytosol | 3.5.1.110, 4.2.1.104 | cynS [b0340] | -